One subsystem of faecalibacterium_taiwanense (brovolia/bacmodel), a genome-scale metabolic model of Faecalibacterium taiwanense: 5 reactions and 1 gene.

- L-Glutamine <-> D-Glutamine in the cytosol. glutamine racemase (EC 5.1.1.10, 5.1.1.1), encoded by scaffold5_size311984_6.
- L-Serine <-> D-Serine in the cytosol. serine racemase (EC 5.1.1.10, 5.1.1.1), encoded by scaffold5_size311984_6.
- Ornithine <-> D-Ornithine in the cytosol. ornithine racemase (EC 5.1.1.10, 5.1.1.1), encoded by scaffold5_size311984_6.
- L-Cysteine <-> D-Cysteine in the cytosol. 2-Amino-3-mercaptopropionic acid racemase (EC 5.1.1.10, 5.1.1.1), encoded by scaffold5_size311984_6.
- L-Amino acid <-> D-Amino acid in the cytosol. amino-acid racemase (EC 5.1.1.10, 5.1.1.1), encoded by scaffold5_size311984_6.

Subsystem: staphylopine biosynthesis